EMBL GEMs Rhodopseudomonas palustris CGA009: Murein Biosynthesis
Organism: Rhodopseudomonas palustris CGA009
11 reactions and 8 genes.
The model file names no subsystems; reactions are grouped by the subsystem or pathway that their identifiers have in BiGG, VMH, KEGG or MetaCyc, so a group may be only a fragment of its pathway.

reaction | equation | compartment | EC | gene rule | PMID
Murein D,D-carboxypeptidase (murein5p3p) (periplasm) | H2O + Two linked disacharide pentapeptide and tripeptide murein units (uncrosslinked, middle of chain) => D-Alanine + Two linked disacharide tetrapeptide and tripeptide murein units (uncrosslinked, middle of chain) | periplasm | 3.4.16.4 | I8G32_RS14270 or I8G32_RS21985 | -
Murein polymerizing transglycosylase | 2 Undecaprenyl-diphospho-N-acetylmuramoyl-(N-acetylglucosamine)-L-ala-D-glu-meso-2,6-diaminopimeloyl-D-ala-D-ala [cytosol] => 2 H+ [cytosol] + 2 Undecaprenyl diphosphate [cytosol] + Two linked disacharide pentapeptide murein units (uncrosslinked, middle of chain) [periplasm] | several | - | I8G32_RS12590 or pbpC or I8G32_RS18210 or I8G32_RS02995 or (pbpC and murJ) | -
Murein crosslinking transpeptidase 1A:(A2pm->D-ala) (periplasm) | Two linked disacharide pentapeptide murein units (uncrosslinked, middle of chain) => D-Alanine + Two disacharide linked murein units, pentapeptide crosslinked tetrapeptide (A2pm->D-ala) (middle of chain) | periplasm | - | - | -
Murein D,D-carboxypeptidase (murein5px4p) (periplasm) | H2O + Two disacharide linked murein units, pentapeptide crosslinked tetrapeptide (A2pm->D-ala) (middle of chain) => D-Alanine + Two disacharide linked murein units, tetrapeptide corsslinked tetrapeptide (A2pm->D-ala) (middle of chain) | periplasm | 3.4.16.4 | I8G32_RS14270 or I8G32_RS21985 | -
Murein crosslinking transpeptidase 1B:(A2pm->A2pm) (periplasm) | Two linked disacharide pentapeptide murein units (uncrosslinked, middle of chain) => D-Alanyl-D-alanine + Two disacharide linked murein units, pentapeptide corsslinked tripeptide (A2pm->A2pm) (middle of chain) | periplasm | - | - | -
Murein L,D-carboxypeptidase (murein5px3p) (periplasm) | H2O + Two disacharide linked murein units, pentapeptide corsslinked tripeptide (A2pm->A2pm) (middle of chain) => D-Alanyl-D-alanine + Two disacharide linked murein units, tripeptide crosslinked tripeptide (A2pm->A2pm) (middle of chain) | periplasm | 3.4.17.13 | - | -
Murein D,D-carboxypeptidase (murein5p5p) (periplasm) | H2O + Two linked disacharide pentapeptide murein units (uncrosslinked, middle of chain) => D-Alanine + Two linked disacharide pentapeptide and tetrapeptide murein units (uncrosslinked, middle of chain) | periplasm | 3.4.16.4 | I8G32_RS14270 or I8G32_RS21985 | -
Murein D,D-carboxypeptidase (murein5p4p) (periplasm) | H2O + Two linked disacharide pentapeptide and tetrapeptide murein units (uncrosslinked, middle of chain) => D-Alanine + Two linked disacharide tetrapeptide murein units (uncrosslinked, middle of chain) | periplasm | 3.4.16.4 | I8G32_RS14270 or I8G32_RS21985 | -
Murein polymerizing transglycosylase 2 (three linked units) | Undecaprenyl-diphospho-N-acetylmuramoyl-(N-acetylglucosamine)-L-ala-D-glu-meso-2,6-diaminopimeloyl-D-ala-D-ala [cytosol] + Two linked disacharide pentapeptide murein units (uncrosslinked, middle of chain) [periplasm] => H+ [cytosol] + Undecaprenyl diphosphate [cytosol] + Three linked disacharide pentapeptide murein units (uncrosslinked, middle of chain) [periplasm] | several | - | mtgA or pbpC or (pbpC and murJ) | -
Murein crosslinking transpeptidase 1A:(A2pm->D-ala) (periplasm) | Three linked disacharide pentapeptide murein units (uncrosslinked, middle of chain) => 2 D-Alanine + Three disacharide linked murein units (pentapeptide crosslinked tetrapeptide (A2pm->D-ala) tetrapeptide corsslinked tetrapeptide (A2pm->D-ala)) (middle of chain) | periplasm | - | - | -
Murein D,D-carboxypeptidase (murein5px4px4p) (periplasm) | H2O + Three disacharide linked murein units (pentapeptide crosslinked tetrapeptide (A2pm->D-ala) tetrapeptide corsslinked tetrapeptide (A2pm->D-ala)) (middle of chain) => D-Alanine + Three disacharide linked murein units (tetrapeptide crosslinked tetrapeptide (A2pm->D-ala) & tetrapeptide corsslinked tetrapeptide (A2pm->D-ala)) (middle of chain) | periplasm | 3.4.16.4 | I8G32_RS14270 or I8G32_RS21985 | -